One subsystem of AGORA2 Paenibacillus sp GM2, a genome-scale metabolic model of Paenibacillus sp GM2, version 2.01: 16 reactions and 15 genes.
Reactions are grouped by the subsystem they have in other AGORA2 strains.

1. L-arabinitol:NADP oxidoreductase, EC 1.1.1.21
   L-arabinitol + Nicotinamide adenine dinucleotide phosphate <-> L-arabinose + proton + Nicotinamide adenine dinucleotide phosphate - reduced  (cytoplasm)
   Genes: BN1360_RS15925

2. L-arabinose isomerase, EC 5.3.1.4
   L-arabinose <-> L-Ribulose  (cytoplasm)
   Genes: BN1360_RS13310

3. altronate hydrolase, EC 4.2.1.7
   D-Altronate -> 2-Dehydro-3-deoxy-D-gluconate + Water  (cytoplasm)
   Genes: BN1360_RS23360

4. 2-dehydro-3-deoxygluconokinase, EC 2.7.1.178, 2.7.1.45
   2-Dehydro-3-deoxy-D-gluconate + ATP -> 2-Dehydro-3-deoxy-D-gluconate 6-phosphate + ADP + proton  (cytoplasm)
   Genes: BN1360_RS22785

5. 2-deoxy-D-gluconate 3-dehydrogenase
   2-Dehydro-3-deoxy-D-gluconate + Nicotinamide adenine dinucleotide <-> 2,5-Diketo-3-deoxy-D-gluconate + proton + Nicotinamide adenine dinucleotide - reduced  (cytoplasm)
   Genes: BN1360_RS22695

6. 2-deoxy-D-gluconate 3-dehydrogenase
   2-Deoxy-D-gluconate + Nicotinamide adenine dinucleotide <-> 3-Dehydro-2-deoxy-D-gluconate + proton + Nicotinamide adenine dinucleotide - reduced  (cytoplasm)
   Genes: BN1360_RS22695

7. glucuronate isomerase (D-glucuronate), EC 5.3.1.12
   D-glucuronate <-> D-Fructuronate  (cytoplasm)
   Genes: BN1360_RS23365

8. Mannonate oxidoreductase, EC 1.1.1.57
   D-Mannonate + Nicotinamide adenine dinucleotide <-> D-Fructuronate + proton + Nicotinamide adenine dinucleotide - reduced  (cytoplasm)
   Genes: BN1360_RS04985

9. glucuronate isomerase (D-galacturonate), EC 5.3.1.12
   D-Galacturonate <-> D-Tagaturonate  (cytoplasm)
   Genes: BN1360_RS23365

10. tagaturonate reductase, EC 1.1.1.58
   D-Altronate + Nicotinamide adenine dinucleotide <-> proton + Nicotinamide adenine dinucleotide - reduced + D-Tagaturonate  (cytoplasm)
   Genes: BN1360_RS23355 or BN1360_RS23355

11. Lyxose isomerase, EC 5.3.1.15
   L-Lyxose -> L-xylulose  (cytoplasm)
   Genes: BN1360_RS07695

12. Rhamnulokinase, EC 2.7.1.5
   ATP + L-xylulose <-> ADP + proton + L-Xylulose 1-phosphate  (cytoplasm)
   Genes: BN1360_RS23080

13. D-mannonate hydrolyase, EC 4.2.1.8
   D-Mannonate -> 2-Dehydro-3-deoxy-D-gluconate + Water  (cytoplasm)
   Genes: BN1360_RS03245 or BN1360_RS24800

14. Ribulose isomerase, irreversible, EC 5.3.1.3
   D-ribulose -> D-Arabinose  (cytoplasm)
   Genes: BN1360_RS23090

15. L-ribulose-phosphate 4-epimerase, EC 5.1.3.4
   L-Ribulose 5-phosphate <-> D-xylulose 5-phosphate(2-)  (cytoplasm)
   Genes: BN1360_RS13315

16. xylose isomerase, EC 5.3.1.5
   aldehydo-D-xylose <-> D-xylulose  (cytoplasm)
   Genes: BN1360_RS08310

Subsystem: Pentose and glucuronate interconversions